One subsystem of Skeletal Muscle ['T3(81459)'] (ACabbia/tissueModels-distance), a genome-scale metabolic model of an organism or community that the file does not name: 91 reactions and 43 genes.
The model file names no subsystems; reactions are grouped by the subsystem or pathway that their identifiers have in BiGG, VMH, KEGG or MetaCyc, so a group may be only a fragment of its pathway.

1. Arachidonate 5-lipoxygenase, EC 1.13.11.34
   5(S)-HPETE(1-) → H2O + leukotriene A4(1-)  (cytoplasm)
   Genes: HGNC:435

2. Leukotriene A-4 hydrolase, EC 3.3.2.6
   H2O + leukotriene A4(1-) → leukotriene B4(1-)  (cytoplasm)
   Genes: HGNC:6710

3. RE3010
   leukotriene B4(1-) + NAD(1-) ⇌ 12-dehydro-leukotriene B4 + H+ + NADH(2-)  (cytoplasm)
   Genes: HGNC:1548 or HGNC:1549

4. Leukotriene C4 synthase, EC 4.4.1.20
   glutathionate(1-) + leukotriene A4(1-) → leukotriene C4(2-)  (endoplasmic reticulum)
   Genes: HGNC:6719 or HGNC:7063 or HGNC:7064

5. Gamma-glutamyltransferase 5, EC 3.4.19.14
   H2O + leukotriene C4(2-) ⇌ L-glutamate(1-) + leukotriene D4  (endoplasmic reticulum)
   Genes: HGNC:4260

6. cytochrome p450 leukotriene B4
   20-hydroxy-leukotriene B4(1-) + NADPH(4-) + 1.5 dioxygen → 2 H2O + 20-hydroxy-20-oxoleukotriene B4(2-) + NADP(3-)  (endoplasmic reticulum)

7. RE3012
   20-oxoleukotriene B4 + H2O + NAD(1-) ⇌ 2 H+ + 20-hydroxy-20-oxoleukotriene B4(2-) + NADH(2-)  (endoplasmic reticulum)
   Genes: HGNC:403 or HGNC:405

8. RE3562
   ATP(4-) + coenzyme A(4-) + 20-hydroxy-20-oxoleukotriene B4(2-) ⇌ 20-CoA-20-oxo-leukotriene B4 + AMP(2-) + diphosphate(3-)  (endoplasmic reticulum)
   Genes: HGNC:10996 or HGNC:16496 or HGNC:16526 or HGNC:3569 or HGNC:3570 or HGNC:3571

9. RE3335
   6,7-dihydro-5-oxo-12-epi-leukotriene B + ATP(4-) + coenzyme A(4-) ⇌ 5-oxo-12(R)-hydroxy-eicosa-8E,10E,14Z-trienoyl-CoA + AMP(2-) + diphosphate(3-)  (endoplasmic reticulum)
   Genes: HGNC:10996 or HGNC:16496 or HGNC:16526 or HGNC:3569 or HGNC:3570 or HGNC:3571

10. RE3345
   6,7-dihydro-5-oxo-12-epi-leukotriene B + ATP(4-) + coenzyme A(4-) ⇌ 5-oxo-12(S)-hydroxy-eicosa-8E,10E,14Z-trienoyl-CoA + AMP(2-) + diphosphate(3-)  (endoplasmic reticulum)
   Genes: HGNC:10996 or HGNC:16496 or HGNC:16526 or HGNC:3569 or HGNC:3570 or HGNC:3571

11. RE3446
   10,11-dihydro-12-epi-leukotriene B4 + ATP(4-) + coenzyme A(4-) ⇌ 10,11-dihydro-LTB4-CoA + AMP(2-) + diphosphate(3-)  (endoplasmic reticulum)
   Genes: HGNC:10996 or HGNC:16496 or HGNC:16526 or HGNC:3569 or HGNC:3570 or HGNC:3571

12. RE3011
   20-hydroxy-leukotriene B4(1-) + NAD(1-) ⇌ 20-oxoleukotriene B4 + H+ + NADH(2-)  (endoplasmic reticulum)

13. Prostaglandin-H2 D-isomerase [Precursor], EC 5.3.99.2
   prostaglandin H2(1-) ⇌ prostaglandin D2(1-)  (cytoplasm)
   Genes: HGNC:17890 or HGNC:9592

14. Prostaglandin-H2 D-isomerase [Precursor], EC 5.3.99.2
   prostaglandin H2(1-) ⇌ prostaglandin D2(1-)  (endoplasmic reticulum)
   Genes: HGNC:17890 or HGNC:9592

15. RE1818
   12-dehydro-leukotriene B4 + glutathionate(1-) ⇌ 12-oxo-c-LTB3  (endoplasmic reticulum)
   Genes: HGNC:7061 or HGNC:7063 or HGNC:7064

16. RE2051
   1-lyso-2-arachidonoyl-phosphatidate + H2O ⇌ 2-arachidonoylglycerol + phosphate  (cytoplasm)
   Genes: HGNC:9228 or HGNC:9229

17. RE2051
   1-lyso-2-arachidonoyl-phosphatidate + H2O ⇌ 2-arachidonoylglycerol + phosphate  (Golgi apparatus)
   Genes: HGNC:9229

18. RE2051
   1-lyso-2-arachidonoyl-phosphatidate + H2O ⇌ 2-arachidonoylglycerol + phosphate  (endoplasmic reticulum)
   Genes: HGNC:9229

19. RE2360
   acetyl-CoA(4-) + leukotriene E4(1-) ⇌ N-acetyl-leukotriene E4 + coenzyme A(4-) + H+  (nucleus)
   Genes: HGNC:18704

20. RE3010
   leukotriene B4(1-) + NAD(1-) ⇌ 12-dehydro-leukotriene B4 + H+ + NADH(2-)  (mitochondrion)
   Genes: HGNC:16985

21. RE1818
   12-dehydro-leukotriene B4 + glutathionate(1-) ⇌ 12-oxo-c-LTB3  (mitochondrion)
   Genes: HGNC:16906 or HGNC:4643 or HGNC:7061

22. RE1819
   12-oxo-c-LTB3 + H+ + NADPH(4-) ⇌ 10,11-dihydro-12R-hydroxy-leukotriene C4 + NADP(3-)  (mitochondrion)
   Genes: HGNC:16985

23. RE3307
   6E-12-epi-leukotriene B4 + NADP(3-) ⇌ 5-oxo-6E-12-epi-leukotriene B4 + H+ + NADPH(4-)  (mitochondrion)
   Genes: HGNC:16985

24. RE3432
   10,11-dihydro-12-oxo-LTB4 + H+ + NADPH(4-) ⇌ 10,11-dihydro-12-epi-leukotriene B4 + NADP(3-)  (mitochondrion)
   Genes: HGNC:16985

25. RE3446
   10,11-dihydro-12-epi-leukotriene B4 + ATP(4-) + coenzyme A(4-) ⇌ 10,11-dihydro-LTB4-CoA + AMP(2-) + diphosphate(3-)  (mitochondrion)
   Genes: HGNC:16496 or HGNC:16526 or HGNC:3569 or HGNC:3570 or HGNC:3571

26. RE3335
   6,7-dihydro-5-oxo-12-epi-leukotriene B + ATP(4-) + coenzyme A(4-) ⇌ 5-oxo-12(R)-hydroxy-eicosa-8E,10E,14Z-trienoyl-CoA + AMP(2-) + diphosphate(3-)  (mitochondrion)
   Genes: HGNC:16496 or HGNC:16526 or HGNC:3569 or HGNC:3570 or HGNC:3571

27. RE3345
   6,7-dihydro-5-oxo-12-epi-leukotriene B + ATP(4-) + coenzyme A(4-) ⇌ 5-oxo-12(S)-hydroxy-eicosa-8E,10E,14Z-trienoyl-CoA + AMP(2-) + diphosphate(3-)  (mitochondrion)
   Genes: HGNC:16496 or HGNC:16526 or HGNC:3569 or HGNC:3570 or HGNC:3571

28. RE3562
   ATP(4-) + coenzyme A(4-) + 20-hydroxy-20-oxoleukotriene B4(2-) ⇌ 20-CoA-20-oxo-leukotriene B4 + AMP(2-) + diphosphate(3-)  (mitochondrion)
   Genes: HGNC:16496 or HGNC:16526 or HGNC:3569 or HGNC:3570 or HGNC:3571

29. RE3596
   12-oxo-20-carboxy-leukotriene B4 + H+ + NADPH(4-) ⇌ 12-oxo-10,11-dihydro-20-COOH-LTB4 + NADP(3-)  (mitochondrion)
   Genes: HGNC:16985

30. RE3597
   H+ + 20-hydroxy-20-oxoleukotriene B4(2-) + NADPH(4-) ⇌ 20-COOH-10,11-dihydro-LTB4 + NADP(3-)  (mitochondrion)
   Genes: HGNC:16985

31. RE3011
   20-hydroxy-leukotriene B4(1-) + NAD(1-) ⇌ 20-oxoleukotriene B4 + H+ + NADH(2-)  (mitochondrion)
   Genes: HGNC:16354

32. RE3012
   20-oxoleukotriene B4 + H2O + NAD(1-) ⇌ 2 H+ + 20-hydroxy-20-oxoleukotriene B4(2-) + NADH(2-)  (mitochondrion)
   Genes: HGNC:404 or HGNC:407 or HGNC:877

33. RE3338
   3(S),12(R)-dihydroxy-5-oxo-eicosa-8E,10E,14Z-trienoyl-CoA + NAD(1-) ⇌ 3,5-dioxo-12(R)-hydroxy-eicosa-8E,10E,14Z-trienoyl-CoA + H+ + NADH(2-)  (mitochondrion)
   Genes: HGNC:3247 or HGNC:4799 or HGNC:4800 or HGNC:5213

34. RE3336
   3,5-dioxo-12(R)-hydroxy-eicosa-8E,10E,14Z-trienoyl-CoA + coenzyme A(4-) ⇌ 3-oxo-10(R)-hydroxy-octadeca-6E,8E,12Z-trienoyl-CoA + acetyl-CoA(4-)  (mitochondrion)
   Genes: HGNC:4801 or HGNC:4803 or HGNC:83

35. RE3339
   3-oxo-10(R)-hydroxy-octadeca-6E,8E,12Z-trienoyl-CoA + H2O ⇌ 3-oxo-10(R)-hydroxy-octadeca-6E,8E,12Z-trienoate + coenzyme A(4-) + H+  (mitochondrion)
   Genes: HGNC:18431 or HGNC:24157

36. RE3342
   3,5-dioxo-12(S)-hydroxy-eicosa-8E,10E,14Z-trienoyl-CoA + coenzyme A(4-) ⇌ 3-oxo-10(S)-hydroxy-octadeca-6E,8E,12Z-trienoyl-CoA + acetyl-CoA(4-)  (mitochondrion)
   Genes: HGNC:4801 or HGNC:4803 or HGNC:83

37. RE3343
   3-oxo-10(S)-hydroxy-octadeca-6E,8E,12Z-trienoyl-CoA + H2O ⇌ 3-oxo-10(S)-hydroxy-octadeca-6E,8E,12Z-trienoate + coenzyme A(4-) + H+  (mitochondrion)
   Genes: HGNC:18431 or HGNC:24157

38. RE3443
   3-oxo-5(S),12(R)-dihydroxy-eicosa-8-trans-6,14-cis-trienoyl-CoA + coenzyme A(4-) ⇌ 3(S),10(R)-OH-octadeca-6-trans-4,12-cis-trienoyl-CoA + acetyl-CoA(4-)  (mitochondrion)
   Genes: HGNC:4801 or HGNC:4803 or HGNC:83

39. RE3444
   3(S),10(R)-OH-octadeca-6-trans-4,12-cis-trienoyl-CoA + H2O ⇌ 3(S),10(R)-OH-octadeca-6-trans-4,12-cis-trienoate + coenzyme A(4-) + H+  (mitochondrion)
   Genes: HGNC:18431 or HGNC:24157

40. RE3559
   18,20-dioxo-20-CoA-leukotriene B4 + coenzyme A(4-) ⇌ 18-CoA-18-oxo-dinorleukotriene B4 + acetyl-CoA(4-)  (mitochondrion)
   Genes: HGNC:4801 or HGNC:4803 or HGNC:83

41. RE3560
   18-CoA-18-oxo-dinorleukotriene B4 + H2O ⇌ omega-carboxy-trinor-leukotriene B4 + coenzyme A(4-) + H+  (mitochondrion)
   Genes: HGNC:18431 or HGNC:24157

42. RE3340
   3(S),12(S)-dihydroxy-5-oxo-eicosa-8E,10E,14Z-trienoyl-CoA + NAD(1-) ⇌ 3,5-dioxo-12(S)-hydroxy-eicosa-8E,10E,14Z-trienoyl-CoA + H+ + NADH(2-)  (mitochondrion)
   Genes: HGNC:3247 or HGNC:4799 or HGNC:4800 or HGNC:5213

43. RE3448
   3(S),5(S),12(R)-trihydroxy-eicosa-8-trans-6,14-cis-trienoyl-CoA + NAD(1-) ⇌ 3-oxo-5(S),12(R)-dihydroxy-eicosa-8-trans-6,14-cis-trienoyl-CoA + H+ + NADH(2-)  (mitochondrion)
   Genes: HGNC:3247 or HGNC:4799 or HGNC:4800 or HGNC:5213

44. RE3564
   20-CoA-20-oxo-18R-hydroxyleucotriene B4 + NAD(1-) ⇌ 18,20-dioxo-20-CoA-leukotriene B4 + H+ + NADH(2-)  (mitochondrion)
   Genes: HGNC:3247 or HGNC:4799 or HGNC:4800 or HGNC:5213

45. RE3335
   6,7-dihydro-5-oxo-12-epi-leukotriene B + ATP(4-) + coenzyme A(4-) ⇌ 5-oxo-12(R)-hydroxy-eicosa-8E,10E,14Z-trienoyl-CoA + AMP(2-) + diphosphate(3-)  (peroxisome)
   Genes: HGNC:10996 or HGNC:16496 or HGNC:16526 or HGNC:3569 or HGNC:3570 or HGNC:3571

46. RE3345
   6,7-dihydro-5-oxo-12-epi-leukotriene B + ATP(4-) + coenzyme A(4-) ⇌ 5-oxo-12(S)-hydroxy-eicosa-8E,10E,14Z-trienoyl-CoA + AMP(2-) + diphosphate(3-)  (peroxisome)
   Genes: HGNC:10996 or HGNC:16496 or HGNC:16526 or HGNC:3569 or HGNC:3570 or HGNC:3571

47. RE3446
   10,11-dihydro-12-epi-leukotriene B4 + ATP(4-) + coenzyme A(4-) ⇌ 10,11-dihydro-LTB4-CoA + AMP(2-) + diphosphate(3-)  (peroxisome)
   Genes: HGNC:10996 or HGNC:16496 or HGNC:16526 or HGNC:3569 or HGNC:3570 or HGNC:3571

48. RE3562
   ATP(4-) + coenzyme A(4-) + 20-hydroxy-20-oxoleukotriene B4(2-) ⇌ 20-CoA-20-oxo-leukotriene B4 + AMP(2-) + diphosphate(3-)  (peroxisome)
   Genes: HGNC:10996 or HGNC:16496 or HGNC:16526 or HGNC:3569 or HGNC:3570 or HGNC:3571

49. RE3577
   20-COOH-leukotriene E4 + ATP(4-) + coenzyme A(4-) ⇌ CoA-20-COOH-LTE4 + AMP(2-) + diphosphate(3-)  (peroxisome)
   Genes: HGNC:10996 or HGNC:16496 or HGNC:16526 or HGNC:3569 or HGNC:3570 or HGNC:3571

50. RE3337
   5-oxo-12(R)-hydroxy-eicosa-2E,8E,10E,14Z-tetraenoyl-CoA + H2O ⇌ 3(S),12(R)-dihydroxy-5-oxo-eicosa-8E,10E,14Z-trienoyl-CoA  (mitochondrion)
   Genes: HGNC:3151 or HGNC:3247 or HGNC:4801 or HGNC:4803

51. RE3344
   5-oxo-12(S)-hydroxy-eicosa-2E,8E,10E,14Z-tetraenoyl-CoA + H2O ⇌ 3(S),12(S)-dihydroxy-5-oxo-eicosa-8E,10E,14Z-trienoyl-CoA  (mitochondrion)
   Genes: HGNC:3151 or HGNC:3247 or HGNC:4801 or HGNC:4803

52. RE3447
   5(S),12(R)-dihydroxy-eicosa-2,8-trans-6,14-cis-tetraenoyl-CoA + H2O ⇌ 3(S),5(S),12(R)-trihydroxy-eicosa-8-trans-6,14-cis-trienoyl-CoA  (mitochondrion)
   Genes: HGNC:3151 or HGNC:3247 or HGNC:4801 or HGNC:4803

53. RE3496
   PGH3 + H+ ⇌ prostaglandin E3  (nucleus)
   Genes: HGNC:16049

54. RE3500
   5(S),6(S)-epoxy-15(R)-HEPE + H2O ⇌ 15-epi-lipoxin B5  (endoplasmic reticulum)
   Genes: HGNC:3401

55. RE3532
   9-deoxy-delta12-PGD2 + glutathionate(1-) ⇌ S-(9-deoxy-delta12-PGD2)-glutathione  (mitochondrion)
   Genes: HGNC:16906 or HGNC:4643 or HGNC:7061

56. RE3532
   9-deoxy-delta12-PGD2 + glutathionate(1-) ⇌ S-(9-deoxy-delta12-PGD2)-glutathione  (endoplasmic reticulum)
   Genes: HGNC:7061 or HGNC:7063 or HGNC:7064

57. RE3533
   prostaglandin J2 + glutathionate(1-) ⇌ S-(PGJ2)-glutathione  (mitochondrion)
   Genes: HGNC:16906 or HGNC:4643 or HGNC:7061

58. RE3533
   prostaglandin J2 + glutathionate(1-) ⇌ S-(PGJ2)-glutathione  (endoplasmic reticulum)
   Genes: HGNC:7061 or HGNC:7063 or HGNC:7064

59. RE3534
   delta12-Prostaglandin J2 + glutathionate(1-) ⇌ S-(9-deoxy-delta9,12-PGD2)-glutathione  (mitochondrion)
   Genes: HGNC:16906 or HGNC:4643 or HGNC:7061

60. RE3534
   delta12-Prostaglandin J2 + glutathionate(1-) ⇌ S-(9-deoxy-delta9,12-PGD2)-glutathione  (endoplasmic reticulum)
   Genes: HGNC:7061 or HGNC:7063 or HGNC:7064

61. RE3554
   prostaglandin A2 + glutathionate(1-) ⇌ S-(PGA2)-glutathione + H+  (mitochondrion)
   Genes: HGNC:16906 or HGNC:4643 or HGNC:7061

62. RE3554
   prostaglandin A2 + glutathionate(1-) ⇌ S-(PGA2)-glutathione + H+  (endoplasmic reticulum)
   Genes: HGNC:7061 or HGNC:7063 or HGNC:7064

63. RE3557
   prostaglandin A1(1-) + glutathionate(1-) ⇌ S-(PGA1)-glutathione  (mitochondrion)
   Genes: HGNC:16906 or HGNC:4643 or HGNC:7061

64. RE3557
   prostaglandin A1(1-) + glutathionate(1-) ⇌ S-(PGA1)-glutathione  (endoplasmic reticulum)
   Genes: HGNC:7061 or HGNC:7063 or HGNC:7064

65. RE3563
   18E-20-oxo-20-CoA-LTB4 + H2O ⇌ 20-CoA-20-oxo-18R-hydroxyleucotriene B4  (mitochondrion)
   Genes: HGNC:3151 or HGNC:3247 or HGNC:4801 or HGNC:4803

66. RE3575
   CoA-20-COOH-18-oxo-LTE4 + coenzyme A(4-) ⇌ CoA-omega-COOH-dinor-LTE4 + acetyl-CoA(4-)  (peroxisome)
   Genes: HGNC:82

67. RE3336
   3,5-dioxo-12(R)-hydroxy-eicosa-8E,10E,14Z-trienoyl-CoA + coenzyme A(4-) ⇌ 3-oxo-10(R)-hydroxy-octadeca-6E,8E,12Z-trienoyl-CoA + acetyl-CoA(4-)  (peroxisome)
   Genes: HGNC:82

68. RE3342
   3,5-dioxo-12(S)-hydroxy-eicosa-8E,10E,14Z-trienoyl-CoA + coenzyme A(4-) ⇌ 3-oxo-10(S)-hydroxy-octadeca-6E,8E,12Z-trienoyl-CoA + acetyl-CoA(4-)  (peroxisome)
   Genes: HGNC:82

69. RE3443
   3-oxo-5(S),12(R)-dihydroxy-eicosa-8-trans-6,14-cis-trienoyl-CoA + coenzyme A(4-) ⇌ 3(S),10(R)-OH-octadeca-6-trans-4,12-cis-trienoyl-CoA + acetyl-CoA(4-)  (peroxisome)
   Genes: HGNC:82

70. RE3559
   18,20-dioxo-20-CoA-leukotriene B4 + coenzyme A(4-) ⇌ 18-CoA-18-oxo-dinorleukotriene B4 + acetyl-CoA(4-)  (peroxisome)
   Genes: HGNC:82

71. RE1818
   12-dehydro-leukotriene B4 + glutathionate(1-) ⇌ 12-oxo-c-LTB3  (peroxisome)
   Genes: HGNC:16906

72. RE1819
   12-oxo-c-LTB3 + H+ + NADPH(4-) ⇌ 10,11-dihydro-12R-hydroxy-leukotriene C4 + NADP(3-)  (peroxisome)
   Genes: HGNC:16985

73. RE3307
   6E-12-epi-leukotriene B4 + NADP(3-) ⇌ 5-oxo-6E-12-epi-leukotriene B4 + H+ + NADPH(4-)  (peroxisome)
   Genes: HGNC:16985

74. RE3432
   10,11-dihydro-12-oxo-LTB4 + H+ + NADPH(4-) ⇌ 10,11-dihydro-12-epi-leukotriene B4 + NADP(3-)  (peroxisome)
   Genes: HGNC:16985

75. RE3502
   5-HEPE + NADP(3-) ⇌ 5-oxo-EPE + H+ + NADPH(4-)  (peroxisome)
   Genes: HGNC:16985

76. RE3581
   CoA-18-COOH-16E-dinor-LTE5 + H+ + NADPH(4-) ⇌ CoA-18-COOH-15E-dinor-LTE4 + NADP(3-)  (peroxisome)
   Genes: HGNC:2754

77. RE3596
   12-oxo-20-carboxy-leukotriene B4 + H+ + NADPH(4-) ⇌ 12-oxo-10,11-dihydro-20-COOH-LTB4 + NADP(3-)  (peroxisome)
   Genes: HGNC:16985

78. RE3597
   H+ + 20-hydroxy-20-oxoleukotriene B4(2-) + NADPH(4-) ⇌ 20-COOH-10,11-dihydro-LTB4 + NADP(3-)  (peroxisome)
   Genes: HGNC:16985

79. RE1819
   12-oxo-c-LTB3 + H+ + NADPH(4-) ⇌ 10,11-dihydro-12R-hydroxy-leukotriene C4 + NADP(3-)  (cytoplasm)
   Genes: HGNC:1548 or HGNC:1549

80. RE3307
   6-trans-leukotriene B4 + NADP(3-) ⇌ 5-oxo-6-trans-leukotriene B4 + H+ + NADPH(4-)  (cytoplasm)
   Genes: HGNC:1548 or HGNC:1549

81. RE3432
   10,11-dihydro-12-oxo-LTB4 + H+ + NADPH(4-) ⇌ 10,11-dihydro-leukotriene B4 + NADP(3-)  (cytoplasm)
   Genes: HGNC:1548 or HGNC:1549

82. RE3502
   5-HEPE + NADP(3-) ⇌ 5-oxo-EPE + H+ + NADPH(4-)  (cytoplasm)
   Genes: HGNC:1548 or HGNC:1549

83. RE3596
   12-oxo-20-carboxy-leukotriene B4 + H+ + NADPH(4-) ⇌ 12-oxo-10,11-dihydro-20-COOH-LTB4 + NADP(3-)  (cytoplasm)
   Genes: HGNC:1548 or HGNC:1549

84. RE3597
   H+ + 20-hydroxy-20-oxoleukotriene B4(2-) + NADPH(4-) ⇌ 20-COOH-10,11-dihydro-LTB4 + NADP(3-)  (cytoplasm)
   Genes: HGNC:1548 or HGNC:1549

85. RE3010
   leukotriene B4(1-) + NAD(1-) ⇌ 12-dehydro-leukotriene B4 + H+ + NADH(2-)  (peroxisome)
   Genes: HGNC:16985

86. RE3338
   3(S),12(R)-dihydroxy-5-oxo-eicosa-8E,10E,14Z-trienoyl-CoA + NAD(1-) ⇌ 3,5-dioxo-12(R)-hydroxy-eicosa-8E,10E,14Z-trienoyl-CoA + H+ + NADH(2-)  (peroxisome)
   Genes: HGNC:3247 or HGNC:5213

87. RE3340
   3(S),12(S)-dihydroxy-5-oxo-eicosa-8E,10E,14Z-trienoyl-CoA + NAD(1-) ⇌ 3,5-dioxo-12(S)-hydroxy-eicosa-8E,10E,14Z-trienoyl-CoA + H+ + NADH(2-)  (peroxisome)
   Genes: HGNC:3247 or HGNC:5213

88. RE3448
   3(S),5(S),12(R)-trihydroxy-eicosa-8-trans-6,14-cis-trienoyl-CoA + NAD(1-) ⇌ 3-oxo-5(S),12(R)-dihydroxy-eicosa-8-trans-6,14-cis-trienoyl-CoA + H+ + NADH(2-)  (peroxisome)
   Genes: HGNC:3247 or HGNC:5213

89. RE3564
   20-CoA-20-oxo-18R-hydroxyleucotriene B4 + NAD(1-) ⇌ 18,20-dioxo-20-CoA-leukotriene B4 + H+ + NADH(2-)  (peroxisome)
   Genes: HGNC:3247 or HGNC:5213

90. RE3572
   CoA-20-COOH-18-oxo-LTE4 + H+ + NADH(2-) ⇌ 18(R)-hydroxy-20-oxo-20-CoA-LTE4 + NAD(1-)  (peroxisome)
   Genes: HGNC:3247 or HGNC:5213

91. RE3573
   16,18-oxo-18-CoA-dinor-LTE4 + H+ + NADH(2-) ⇌ 16(S)-hydroxy-18-oxo-18-CoA-LTE4 + NAD(1-)  (peroxisome)
   Genes: HGNC:3247 or HGNC:5213

Genes: HGNC:435, HGNC:4260, HGNC:6710, HGNC:6719, HGNC:7063, HGNC:7064, HGNC:17890, HGNC:9592, HGNC:16906, HGNC:4643, HGNC:7061, HGNC:1548, HGNC:1549, HGNC:16985, HGNC:9228, HGNC:9229, HGNC:18704, HGNC:16354, HGNC:404, HGNC:407, HGNC:877, HGNC:403, HGNC:405, HGNC:16496, HGNC:16526, HGNC:3569, HGNC:3570, HGNC:3571, HGNC:10996, HGNC:4801, HGNC:4803, HGNC:83, HGNC:82, HGNC:3151, HGNC:3247, HGNC:4799, HGNC:4800, HGNC:5213, HGNC:18431, HGNC:24157, HGNC:16049, HGNC:3401, HGNC:2754

Subsystem: EICOSANOID METABOLISM